One subsystem of AGORA2 Escherichia coli P0305260 5, a genome-scale metabolic model of Escherichia coli P0305260 5, version 2.01: 23 reactions and 17 genes.

reaction | equation | compartment | EC | gene rule | PMID
Carbamoyl-Phosphate Synthase (Glutamine-Hydrolysing) | 2 ATP + L-glutamine + H2O + Bicarbonate -> 2 ADP + Carbamoyl phosphate + L-glutamate + 2 H+ + phosphate | cytosol | 6.3.5.5 | 1116194.3.16_4.peg or 1116194.3.17_1.peg | -
aspartate carbamoyltransferase | L-aspartate + Carbamoyl phosphate -> N-Carbamoyl-L-aspartate + H+ + phosphate | cytosol | 2.1.3.2 | 1116194.3.4523_5.peg | -
Dihydroorotase | (S)-dihydroorotate + H2O <-> N-Carbamoyl-L-aspartate + H+ | cytosol | 3.5.2.3 | 1116194.3.1209_6.peg | -
CTP Synthase (Glutamine) | ATP + L-glutamine + H2O + UTP -> ADP + CTP + L-glutamate + 2 H+ + phosphate | cytosol | 6.3.4.2 | 1116194.3.2940_19.peg | -
dihydoorotic acid dehydrogenase (quinone8) | (S)-dihydroorotate + Ubiquinone-8 -> Orotate + Ubiquinol-8 | cytosol | 1.3.5.2 | 1116194.3.1033_12.peg | -
Orotidine-5-phosphate pyrophosphate phosphoribosyltransferase | Orotate + 5-Phospho-alpha-D-ribose 1-diphosphate -> Orotidine 5-phosphate + Diphosphate | cytosol | 2.4.2.10 | 1116194.3.3835_13.peg | -
Orotidine-5-Phosphate Decarboxylase | H+ + Orotidine 5-phosphate -> CO2 + UMP | cytosol | 4.1.1.23 | 1116194.3.1425_14.peg | -
dihydroorotic acid (menaquinone-8) | (S)-dihydroorotate + Menaquinone 8 -> Menaquinol 8 + Orotate | cytosol | 1.3.5.2 | 1116194.3.1033_12.peg | -
Uridine Kinase (ATP:Uridine) | ATP + Uridine -> ADP + H+ + UMP | cytosol | 2.7.1.213, 2.7.1.48 | ECP03052605_RS11460 | -
cytidine kinase (dCTP:Cytidine) | Cytidine + dCTP -> CMP + dCDP + H+ | cytosol | 2.7.1.48 | ECP03052605_RS11460 | -
cytidine kinase (dUTP:Cytidine) | Cytidine + dUTP -> CMP + dUDP + H+ | cytosol | 2.7.1.48 | ECP03052605_RS11460 | -
cytidine kinase (dATP:Cytidine) | Cytidine + dATP -> CMP + dADP + H+ | cytosol | 2.7.1.48 | ECP03052605_RS11460 | -
cytidine kinase (dGTP:Cytidine) | Cytidine + dGTP -> CMP + dGDP + H+ | cytosol | 2.7.1.48 | ECP03052605_RS11460 | -
cytidine kinase (dTTP:Cytidine) | Cytidine + dTTP -> CMP + dTDP + H+ | cytosol | 2.7.1.48 | ECP03052605_RS11460 | -
uridine kinase (GTP:Uridine) | GTP + Uridine -> GDP + H+ + UMP | cytosol | 2.7.1.48 | ECP03052605_RS11460 | -
uridine kinase (ITP:Uridine) | ITP(3-) + Uridine -> H+ + IDP(3-) + UMP | cytosol | 2.7.1.48 | ECP03052605_RS11460 | -
uridine kinase (UTP:Uridine) | Uridine + UTP -> H+ + UDP + UMP | cytosol | 2.7.1.48 | ECP03052605_RS11460 | -
uridine kinase (dCTP:Uridine) | dCTP + Uridine -> dCDP + H+ + UMP | cytosol | 2.7.1.48 | ECP03052605_RS11460 | -
uridine kinase (dUTP:Uridine) | dUTP + Uridine -> dUDP + H+ + UMP | cytosol | 2.7.1.48 | ECP03052605_RS11460 | -
uridine kinase (dATP:Uridine) | dATP + Uridine -> dADP + H+ + UMP | cytosol | 2.7.1.48 | ECP03052605_RS11460 | -
uridine kinase (dGTP:Uridine) | dGTP + Uridine -> dGDP + H+ + UMP | cytosol | 2.7.1.48 | ECP03052605_RS11460 | -
uridine kinase (dTTP:Uridine) | dTTP + Uridine -> dTDP + H+ + UMP | cytosol | 2.7.1.48 | ECP03052605_RS11460 | -
yUMP synthetase | alpha-D-Ribose 5-phosphate + uracil <-> H2O + Pseudouridine 5-phosphate | cytosol | 4.2.1.70 | (ECP03052605_RS16960 and ECP03052605_RS12755) or (ECP03052605_RS00240 and ECP03052605_RS12045 and ECP03052605_RS14180 and ECP03052605_RS07230 and ECP03052605_RS06340 and ECP03052605_RS06590) | -

Subsystem: Pyrimidine synthesis